Nucleotide salvage pathway in Enterococcus faecium LCT EF20
Subsystem of AGORA2 Enterococcus faecium LCT EF20, a genome-scale metabolic model of Enterococcus faecium LCT EF20, version 2.01. It holds 4 reactions and 8 genes.

1. Adenine Phosphoribosyltransferase, EC 2.4.2.7, 2.4.2.8
   Adenine + 5-Phospho-alpha-D-ribose 1-diphosphate → AMP + Diphosphate  (cytosol)
   Genes: E6A31_RS06125 or D448_RS0106235

2. Guanine Phosphoribosyltransferase, EC 2.4.2.22, 2.4.2.7, 2.4.2.8
   Guanine + 5-Phospho-alpha-D-ribose 1-diphosphate → GMP + Diphosphate  (cytosol)
   Genes: D448_RS0109395

3. Hypoxanthine Phosphoribosyltransferase (Hypoxanthine), EC 2.4.2.8
   Hypoxanthine + 5-Phospho-alpha-D-ribose 1-diphosphate → IMP + Diphosphate  (cytosol)
   Genes: D448_RS0109395

4. uracil phosphoribosyltransferase, EC 2.4.2.9
   5-Phospho-alpha-D-ribose 1-diphosphate + uracil → Diphosphate + UMP  (cytosol)
   Genes: D448_RS0106440 and (D448_RS0105910 or WP_002291540.1 or WP_002294574.1 or WP_002291784.1 or D448_RS0106440)

Genes: E6A31_RS06125, D448_RS0106235, D448_RS0109395, D448_RS0106440, D448_RS0105910, WP_002291540.1, WP_002294574.1, WP_002291784.1